Glycine, serine and threonine metabolism in Homo sapiens
Subsystem of blankName (saracardoso/Metabolic_Models), a genome-scale metabolic model of Homo sapiens. It holds 63 reactions and 50 genes.

1. MAR00457, EC 2.7.1.31
   ATP + glycerate -> 3-phospho-D-glycerate + ADP + H+  (cytosol)
   Genes: GLYCTK
   Evidence: PMID 16753811, 216417, 2537226, 6252205
   Rhea 23517, 23516; KEGG R01514; MetaNetX MNXR100328 Closed in the default model.

2. MAR03839, EC 1.1.1.95
   3-phospho-D-glycerate + NAD+ <-> 3-phosphonooxypyruvate + H+ + NADH  (cytosol)
   Genes: PHGDH or UBAC2
   Evidence: PMID 14645240
   KEGG R01513; MetaNetX MNXR102527

3. MAR03841, EC 2.6.1.52
   3-phosphonooxypyruvate + glutamate <-> 3-phosphoserine + AKG  (cytosol)
   Genes: PSAT1
   Evidence: PMID 12633500, 6089514
   KEGG R04173; MetaNetX MNXR103225

4. MAR03843, EC 3.1.3.3
   3-phosphoserine + H2O -> Pi + serine  (cytosol)
   Genes: VPS29 or PSPH
   Evidence: PMID 4307821
   KEGG R00582; MetaNetX MNXR103260

5. MAR03845, EC 2.1.2.1
   serine + THF <-> 5,10-methylene-THF + glycine + H2O  (cytosol)
   Genes: SHMT1
   Evidence: PMID 10762066, 6821365, 8505317
   Rhea 15484, 15481; KEGG R00945; MetaNetX MNXR100142

6. MAR03901, EC 2.1.1.20
   glycine + SAM -> H+ + SAH + sarcosine  (cytosol)
   Genes: GNMT
   Evidence: PMID 9597750
   Rhea 19938, 19937; KEGG R00367; MetaNetX MNXR100391 Closed in the default model.

7. MAR04700, EC 1.5.8.4
   formaldehyde + H+ + NADPH + sarcosine -> dimethylglycine + H2O + NADP+  (cytosol)
   Genes: PDPR or DMGDH
   KEGG R01565; MetaNetX MNXR107055 Closed in the default model.

8. MAR04582, EC 2.1.4.1
   arginine + glycine -> guanidinoacetate + ornithine  (cytosol)
   Genes: GATM
   Evidence: PMID 15465786, 9148748
   KEGG R00565; MetaNetX MNXR106585 Closed in the default model.

9. Formation of Hexanoyl-Glycine (MAR11555), EC 2.3.1.13
   glycine + hexanoyl-CoA -> CoA + H+ + Hexanoyl-Glycine  (cytosol)
   Genes: GLYAT
   Evidence: PMID 500826, 8283379, 22133302, 8725270 Closed in the default model.

10. Formation of Suberyl-Glycine (MAR11562), EC 2.3.1.13
   glycine + Suberyl Coenzyme A -> CoA + H+ + Suberyl-Glycine  (cytosol)
   Genes: GLYAT
   Evidence: PMID 2775902, 947635 Closed in the default model.

11. MAR03883, EC 4.3.1.17, 4.3.1.19
   serine -> H+ + NH3 + pyruvate  (cytosol)
   Genes: SDS or SDSL or SRR
   Evidence: PMID 4433562
   KEGG R00220; MetaNetX MNXR104339 Closed in the default model.

12. MAR04198, EC 2.6.1.51
   pyruvate + serine -> alanine + hydroxypyruvate  (cytosol)
   Genes: AGXT
   Evidence: PMID 10347152, 6469715
   KEGG R00585; MetaNetX MNXR104504

13. MAR04199, EC 3.5.1.14
   H2O + N-acetyl-L-alanine <-> acetate + alanine  (cytosol)
   Genes: ABHD14A-ACY1 or ACY1
   Evidence: PMID 9518469
   MetaNetX MNXR103710

14. MAR04200, EC 4.3.1.17, 4.3.1.19
   serine -> dehydroalanine + H2O  (cytosol)
   Genes: SDS or SDSL or SRR
   Evidence: PMID 4433562
   KEGG R00590; MetaNetX MNXR104344

15. MAR03974, EC 4.3.1.17, 4.3.1.19
   dehydroalanine + H2O -> H+ + NH3 + pyruvate  (cytosol)
   Genes: SDS or SDSL or SRR
   Evidence: PMID 15618015, 4156834
   KEGG R08698; MetaNetX MNXR94778 Closed in the default model.

16. MAR00460, EC 2.7.1.31
   ATP + glycerate -> 3-phospho-D-glycerate + ADP + H+  (mitochondria)
   Genes: GLYCTK
   Evidence: PMID 16753811, 216417, 2537226, 6252205
   Rhea 23517, 23516; KEGG R01514; MetaNetX MNXR100328

17. MAR03750, EC 2.3.1.13
   CoA + H+ + isobutyrylglycine -> glycine + isobutyryl-CoA  (mitochondria)
   Genes: GLYAT or GLYATL2 or GLYATL1
   Evidence: PMID 3707752
   MetaNetX MNXR103672 Closed in the default model.

18. MAR03771, EC 2.3.1.13
   CoA + H+ + isovalerylglycine <-> glycine + isovaleryl-CoA  (mitochondria)
   Genes: GLYAT or GLYATL2 or GLYATL1
   Evidence: PMID 3707752
   MetaNetX MNXR103670

19. MAR03782, EC 2.3.1.13
   2-methylbutyryl-CoA + glycine -> 2-methylbutyrylglycine + CoA + H+  (mitochondria)
   Genes: GLYAT or GLYATL2 or GLYATL1
   Evidence: PMID 3707752
   MetaNetX MNXR103671 Closed in the default model.

20. MAR03847, EC 2.3.1.29
   CoA + L-2-amino-3-oxobutanoic acid <-> acetyl-CoA + glycine  (mitochondria)
   Genes: GCAT
   Rhea 20739, 20736; KEGG R00371; MetaNetX MNXR100313

21. Acetylation of Glycine (MAR10357)
   acetyl-CoA + glycine -> CoA + H+ + Acetyl-Glycine  (mitochondria)
   Evidence: PMID 24816252

22. Acetylation of Threonine (MAR10403)
   acetyl-CoA + threonine -> CoA + H+ + Acetyl-Threonine  (mitochondria)
   Evidence: PMID 24816252 Closed in the default model.

23. Acetylation of Homoserine (MAR10444)
   acetyl-CoA + homoserine -> CoA + H+ + Acetylhomoserine  (mitochondria)
   Evidence: PMID 24816252 Closed in the default model.

24. MAR03939, EC 2.3.1.37
   2-amino-3-oxoadipate + CoA <-> glycine + succinyl-CoA  (mitochondria)
   Genes: ALAS1 or ALAS2 or CPNE7
   Evidence: PMID 7592562
   KEGG R00831

25. MAR04742, EC 2.3.1.37
   glycine + H+ + succinyl-CoA -> 5-aminolevulinate + CO2 + CoA  (mitochondria)
   Genes: ALAS1 or ALAS2 or CPNE7
   Evidence: PMID 7592562
   Rhea 12922, 12921; KEGG R00830; MetaNetX MNXR95695

26. MAR04792, EC 2.1.2.1
   5,10-methylene-THF + glycine + H2O <-> serine + THF  (mitochondria)
   Genes: SHMT2
   Evidence: PMID 10762066, 6821365, 8505317
   Rhea 15484, 15481; KEGG R00945; MetaNetX MNXR100142

27. MAR08434, EC 1.8.1.4, 2.1.2.10
   S-aminomethyldihydrolipoamide + THF -> 5,10-methylene-THF + dihydrolipoamide + H+ + NH3  (mitochondria)
   Genes: DLD and GCSH and AMT and GLDC
   MetaNetX MNXR100067 Closed in the default model.

28. MAR06409, EC 1.8.1.4, 2.1.2.10
   H+ + lipoamide + NADH <-> dihydrolipoamide + NAD+  (mitochondria)
   Genes: DLD and GCSH and AMT and GLDC
   Evidence: PMID 2643922
   KEGG R01698; MetaNetX MNXR100066

29. MAR08436, EC 1.8.1.4, 2.1.2.10
   S-aminomethyldihydrolipoylprotein + THF -> 5,10-methylene-THF + dihydrolipoylprotein + H+ + NH3  (mitochondria)
   Genes: DLD and GCSH and AMT and GLDC
   KEGG R04125; MetaNetX MNXR100068, MNXR100070 Closed in the default model.

30. MAR08433, EC 1.8.1.4, 2.1.2.10
   glycine + H+ + lipoamide -> CO2 + S-aminomethyldihydrolipoamide  (mitochondria)
   Genes: DLD and GCSH and AMT and GLDC
   MetaNetX MNXR100066 Closed in the default model.

31. MAR08435, EC 1.4.4.2
   glycine + H+ + lipoylprotein -> CO2 + S-aminomethyldihydrolipoylprotein  (mitochondria)
   Genes: DLD and GCSH and AMT and GLDC
   KEGG R03425; MetaNetX MNXR100067, MNXR100069 Closed in the default model.

32. Formation of Propionyl-Glycine (MAR11502), EC 2.3.1.13
   glycine + propanoyl-CoA -> CoA + H+ + Propionyl-Glycine  (mitochondria)
   Genes: GLYAT Closed in the default model.

33. Formation of Tiglylglycine (MAR11509), EC 2.3.1.13
   glycine + tiglyl-CoA -> CoA + H+ + Tiglyl Glycine  (mitochondria)
   Genes: GLYAT Closed in the default model.

34. MAR03770, EC 1.3.8.5
   3-methylcrotonyl-CoA + FADH2 <-> FAD + isovaleryl-CoA  (mitochondria)
   Genes: ACADSB
   KEGG R04095

35. MAR03752, EC 1.3.8.5
   FADH2 + methacrylyl-CoA <-> FAD + isobutyryl-CoA  (mitochondria)
   Genes: ACADSB

36. MAR03772, EC 2.3.1.13
   3-methylcrotonoylglycine + CoA + H+ -> 3-methylcrotonyl-CoA + glycine  (mitochondria)
   Genes: GLYAT or GLYATL2 or GLYATL1
   Evidence: PMID 657530, 11406611
   MetaNetX MNXR103609 Closed in the default model.

37. MAR03784, EC 1.3.8.5
   2-methylbutyryl-CoA + FAD <-> FADH2 + tiglyl-CoA  (mitochondria)
   Genes: ACADSB

38. MAR03849, EC 1.5.3.1, 1.5.99.1
   H2O + O2 + sarcosine -> formaldehyde + glycine + H2O2  (peroxisome)
   Genes: SARDH or PIPOX
   Rhea 13314, 13313; KEGG R00610 Closed in the default model.

39. MAR04789, EC 1.4.3.3
   glycine + H2O + O2 -> glyoxalate + H+ + H2O2 + NH3  (peroxisome)
   Genes: DAO
   KEGG R00366; MetaNetX MNXR100352 Closed in the default model.

40. MAR04791, EC 2.6.1.44
   alanine + glyoxalate -> glycine + pyruvate  (peroxisome)
   Genes: AGXT
   KEGG R00369; MetaNetX MNXR95618 Closed in the default model.

41. MAR04467, EC 2.6.1.51
   pyruvate + serine -> alanine + hydroxypyruvate  (peroxisome)
   Genes: AGXT
   KEGG R00585; MetaNetX MNXR104504 Closed in the default model.

42. MAR03852, EC 1.4.3.21
   aminoacetone + H2O + O2 -> H+ + H2O2 + methylglyoxal + NH3  (cytosol)
   Genes: AOC3
   KEGG R02529; MetaNetX MNXR95149 Closed in the default model.

43. MAR03856, EC 1.1.1.79, 1.1.1.81
   H+ + methylglyoxal + NADH -> D-lactaldehyde + NAD+  (cytosol)
   Genes: GRHPR
   KEGG R02527; MetaNetX MNXR101008

44. MAR03860
   H+ + L-2-amino-3-oxobutanoic acid -> aminoacetone + CO2  (mitochondria)
   KEGG R03758; MetaNetX MNXR95851

45. MAR04584, EC 2.7.3.2
   ATP + creatine <-> ADP + creatine-phosphate + H+  (cytosol)
   Genes: CKM or CKMT2 or CKB or CKMT1A or CKMT1B

46. MAR04696, EC 1.1.99.1
   choline + NAD+ -> betaine_aldehyde + H+ + NADH  (cytosol)
   Genes: CHDH
   KEGG R08557; MetaNetX MNXR96697

47. MAR04697, EC 1.2.1.8
   betaine_aldehyde + H2O + NAD+ -> betaine + 2 H+ + NADH  (cytosol)
   Genes: ALDH7A1
   Evidence: PMID 10505788, 7646513
   KEGG R02565; MetaNetX MNXR96237

48. MAR04699, EC 2.1.1.5
   betaine + homocysteine -> dimethylglycine + methionine  (cytosol)
   Genes: BHMT2 or BHMT
   KEGG R02821; MetaNetX MNXR96250

49. MAR04698, EC 1.2.1.8
   betaine_aldehyde + H2O + NADP+ -> betaine + 2 H+ + NADPH  (cytosol)
   Genes: ALDH7A1
   Evidence: PMID 10505788, 7646513
   KEGG R02566; MetaNetX MNXR96238

50. MAR04788, EC 2.6.1.44
   alanine + glyoxalate -> glycine + pyruvate  (mitochondria)
   Genes: AGXT2 or AGXT
   KEGG R00369; MetaNetX MNXR95618

51. MAR08437, EC 1.8.1.4, 2.1.2.10
   H+ + lipoylprotein + NADH -> dihydrolipoylprotein + NAD+  (mitochondria)
   Genes: DLD and GCSH and AMT and GLDC
   KEGG R03815; MetaNetX MNXR100069, MNXR100071 Closed in the default model.

52. MAR08439, EC 1.5.8.4
   dimethylglycine + FAD + H2O -> FADH2 + formaldehyde + sarcosine  (mitochondria)
   Genes: DMGDH
   MetaNetX MNXR97521 Closed in the default model.

53. MAR08441, EC 1.1.99.1
   choline + FAD -> betaine_aldehyde + FADH2  (mitochondria)
   Genes: CHDH
   MetaNetX MNXR96702

54. MAR08440, EC 1.2.1.8
   betaine_aldehyde + H2O + NAD+ -> betaine + 2 H+ + NADH  (mitochondria)
   Genes: ALDH7A1
   KEGG R02565; MetaNetX MNXR96237

55. MAR09718, EC 2.7.1.39
   ATP + homoserine -> ADP + H+ + O-phospho-L-homoserine  (cytosol)
   KEGG R01771; MetaNetX MNXR100737

56. MAR09486, EC 4.2.3.1
   H2O + O-phospho-L-homoserine -> Pi + threonine  (cytosol)
   Genes: THNSL1
   KEGG R01466; MetaNetX MNXR104846

57. MAR04284
   threonine -> acetaldehyde + glycine  (cytosol)
   KEGG R00751; MetaNetX MNXR104833 Closed in the default model.

58. MAR04348, EC 4.3.1.19
   threonine -> 2-oxobutyrate + H+ + NH3  (cytosol)
   Genes: SDS or SDSL
   KEGG R00996; MetaNetX MNXR104714 Closed in the default model.

59. MAR08442, EC 1.2.7.2
   2-oxobutyrate + CoA + NAD+ -> CO2 + NADH + propanoyl-CoA  (cytosol)
   MetaNetX MNXR102133 Closed in the default model.

60. MAR05392, EC 6.3.2.17
   6 ATP + 6 glutamate + THF -> 6 ADP + 6 H+ + 6 Pi + THF-hexaglutamate  (cytosol)
   Genes: FPGS
   Evidence: PMID 16859665, 2645826, 2695555, 7027025, 7142207
   KEGG R00942; MetaNetX MNXR105464

61. MAR05393, EC 3.4.19.9
   6 H2O + THF-hexaglutamate -> 6 glutamate + THF  (cytosol)
   Genes: GGH
   Evidence: PMID 12909365, 16859665
   KEGG R04242; MetaNetX MNXR105465

62. MAR07702, EC 1.1.1.79, 1.1.1.81
   glyoxalate + H+ + NADPH <-> glycolate + NADP+  (cytosol)
   Genes: GRHPR
   KEGG R00465; MetaNetX MNXR100332

63. MAR07703, EC 1.1.3.15
   glycolate + O2 -> glyoxalate + H2O2  (cytosol)
   Genes: HAO1 or HAO2
   KEGG R00475; MetaNetX MNXR100338 Closed in the default model.